MEint2729Balanced (celawson87/reverseEcology), a genome-scale metabolic model of an organism or community that the file does not name: subsystems with one or two reactions (part 1 of 2)

Threonine degradation|Glycine Biosynthesis
- L-Threonine <-> Acetaldehyde + Glycine in the cytoplasm. L-Threonine acetaldehyde-lyase (EC 4.1.2.5), encoded by kb|g.236111.CDS.316.

Sulfate assimilation|Methionine Biosynthesis
- O-Acetyl-L-homoserine + H2S2O3 + trdrd -> trdox + Homocysteine + Sulfite + Acetate in the cytoplasm. O-Acetyl-L-homoserine acetate-lyase (adding methanethiol) (EC 2.5.1.49), encoded by kb|g.236111.CDS.203 or kb|g.236111.CDS.404.
- O-Acetyl-L-homoserine + H2S -> Homocysteine + Acetate + H+ in the cytoplasm. O-Acetyl-L-homoserine acetate-lyase (adding methanethiol) (EC 2.5.1.49, 4.2.99.8, 4.2.99.10), encoded by kb|g.236111.CDS.203 or kb|g.236111.CDS.404.

Dehydrogenase complexes|Protein degradation
- H+ + H2O + met-L-ala-L <-> L-Methionine + L-Alanine in the cytoplasm. aminopeptidase, encoded by kb|g.236111.CDS.808 or kb|g.236111.CDS.522 or kb|g.236111.CDS.1252 or kb|g.236111.CDS.186.

Lactose and Galactose Uptake and Utilization|Galactosylceramide and Sulfatide metabolism
- H2O + LACT <-> D-Glucose + Galactose in the cytoplasm. Lactose galactohydrolase (EC 3.2.1.108, 3.2.1.23), encoded by kb|g.236111.CDS.168.

Glyoxylate bypass
- NAD + L-Malate <-> H+ + NADH + Oxaloacetate in the cytoplasm. (S)-malate:NAD+ oxidoreductase (EC 1.1.1.37), encoded by kb|g.236111.CDS.496 or kb|g.236111.CDS.59.

Dehydrogenase complexes|Glycolysis and Gluconeogenesis, including Archaeal enzymes|Glycolysis and Gluconeogenesis|Entner-Doudoroff Pathway|Serine-glyoxylate cycle
- 2-Phospho-D-glycerate <-> H2O + Phosphoenolpyruvate in the cytoplasm. 2-Phospho-D-glycerate hydro-lyase (EC 4.2.1.11), encoded by kb|g.236111.CDS.1231.

Proline Synthesis|A Hypothetical Protein Related to Proline Metabolism|Proline, 4-hydroxyproline uptake and utilization
- NAD + L-Proline <-> H+ + NADH + 1-Pyrroline-5-carboxylate in the cytoplasm. L-Proline:NAD+ 5-oxidoreductase (EC 1.5.1.2), encoded by kb|g.236111.CDS.446.
- NADP + L-Proline <-> H+ + NADPH + 1-Pyrroline-5-carboxylate in the cytoplasm. L-Proline:NADP+ 5-oxidoreductase (EC 1.5.1.2), encoded by kb|g.236111.CDS.446.

Glycine and Serine Utilization|Serine Biosynthesis|Pyridoxin (Vitamin B6) Biosynthesis
- NAD + 3-Phosphoglycerate <-> H+ + NADH + 3-Phosphonooxypyruvate in the cytoplasm. 3-Phospho-D-glycerate:NAD+ 2-oxidoreductase (EC 1.1.1.95), encoded by kb|g.236111.CDS.1110 or kb|g.236111.CDS.1137 or kb|g.236111.CDS.225.

LOcore oligosaccharide biosynthesis|linker unit-arabinogalactan synthesis
- UDP-galactose <-> UDP-D-galacto-1,4-furanose in the cytoplasm. UDP-D-galactopyranose furanomutase (EC 5.4.99.9), encoded by kb|g.236111.CDS.832.

High affinity phosphate transporter and control of PHO regulon|P uptake (cyanobacteria)|Phosphate metabolism
- H2O [cytoplasm] + ATP [cytoplasm] + Phosphate [extracellular] <-> H+ [cytoplasm] + 2 Phosphate [cytoplasm] + ADP [cytoplasm]. Orthophosphate-ABC transport (EC 3.6.3.27, 3.A.1.7.-, 7.3.2.1), encoded by kb|g.236111.CDS.651 and kb|g.236111.CDS.649 and kb|g.236111.CDS.650 and unknown gene.

Quinolinic acid and its derivatives|YgfZ|Cobalt-zinc-cadmium resistance|NAD and NADP cofactor biosynthesis global|NAD regulation
- H+ + 2 H2O + Phosphate + Quinolinate -> Iminoaspartate + Glycerone-phosphate in the cytoplasm. quinolinate synthase (EC 2.5.1.72), encoded by kb|g.236111.CDS.1203.

Peptidoglycan Biosynthesis|Type IV pilus|Peptidoglycan Biosynthesis 2
- Peptidoglycan polymer (n-1 subunits) + Undecaprenyl-diphospho-N-acetylmuramoyl--N-acetylglucosamine-L-ala-D-glu-meso-2-6-diaminopimeloyl-D-ala-D-ala <-> Bactoprenyl diphosphate + Peptidoglycan polymer (n subunits) in the cytoplasm. Peptidoglycan subunit synthesis, encoded by kb|g.236111.CDS.762.

Respiratory Complex I
- 4.5 H+ [cytoplasm] + NADH [cytoplasm] + Ubiquinone-8 [cytoplasm] <-> NAD [cytoplasm] + 3.5 H+ [extracellular] + Ubiquinol-8 [cytoplasm]. NADH dehydrogenase (ubiquinone-8 & 3.5 protons) (EC 1.6.5.3), encoded by (kb|g.236111.CDS.232 or kb|g.236111.CDS.246 or kb|g.236111.CDS.416) and (kb|g.236111.CDS.885 or kb|g.236111.CDS.415 or kb|g.236111.CDS.245) and (kb|g.236111.CDS.247 or kb|g.236111.CDS.417) and (kb|g.236111.CDS.243 or kb|g.236111.CDS.413 or kb|g.236111.CDS.887) and kb|g.236111.CDS.422 and (kb|g.236111.CDS.235 or kb|g.236111.CDS.419) and (kb|g.236111.CDS.238 or kb|g.236111.CDS.425 or kb|g.236111.CDS.408) and (kb|g.236111.CDS.418 or kb|g.236111.CDS.234) and (kb|g.236111.CDS.886 or kb|g.236111.CDS.414 or kb|g.236111.CDS.244) and kb|g.236111.CDS.421 and kb|g.236111.CDS.420 and (kb|g.236111.CDS.407 or kb|g.236111.CDS.237 or kb|g.236111.CDS.424) and (kb|g.236111.CDS.239 or kb|g.236111.CDS.409) and (kb|g.236111.CDS.423 or kb|g.236111.CDS.236).

Calvin-Benson cycle|Pentose phosphate pathway
- Sedoheptulose7-phosphate + Glyceraldehyde3-phosphate <-> D-Xylulose5-phosphate + ribose-5-phosphate in the cytoplasm. Sedoheptulose-7-phosphate:D-glyceraldehyde-3-phosphate (EC 2.2.1.1), encoded by kb|g.236111.CDS.1555.
- D-fructose-6-phosphate + Glyceraldehyde3-phosphate <-> D-Xylulose5-phosphate + D-Erythrose4-phosphate in the cytoplasm. D-Fructose 6-phosphate:D-glyceraldehyde-3-phosphate glycolaldehyde (EC 2.2.1.1), encoded by kb|g.236111.CDS.1555.

Ubiquinone Menaquinone-cytochrome c reductase complexes
- H+ [cytoplasm] + mql7 [cytoplasm] + 2 Cytochrome c3+ [cytoplasm] <-> 3 H+ [extracellular] + 2 Cytochrome c2+ [cytoplasm] + Menaquinone 7 [cytoplasm]. cytochrome-c reductase (menaquinol 7: 3 protons) (EC 1.10.2.2, 1.10.2.2), encoded by kb|g.236111.CDS.431 and unknown genes.

Methylglyoxal Metabolism|Glutathione: Non-redox reactions
- (R)-S-Lactoylglutathione <-> GSH + 2-Oxopropanal in the cytoplasm. (R)-S-Lactoylglutathione methylglyoxal-lyase (isomerizing) (EC 4.4.1.5), encoded by kb|g.236111.CDS.1172.
- Glycerone-phosphate -> H+ + Phosphate + 2-Oxopropanal in the cytoplasm. Glycerone-phosphate phospho-lyase (EC 4.2.3.3), encoded by kb|g.236111.CDS.162 or kb|g.236111.CDS.1418.

Glycine and Serine Utilization|Glycine cleavage system|Photorespiration (oxidative C2 cycle)
- NAD + Dihydrolipolprotein <-> H+ + NADH + Lipoylprotein in the cytoplasm. dihydrolipoylprotein:NAD+ oxidoreductase (EC 1.8.1.4), encoded by (kb|g.236111.CDS.822 or kb|g.236111.CDS.603) or (kb|g.236111.CDS.326 and unknown genes or (kb|g.236111.CDS.326 and kb|g.236111.CDS.319).
- Glycine + H+ + Lipoylprotein -> CO2 + S-Aminomethyldihydrolipoylprotein in the cytoplasm. glycine:lipoylprotein oxidoreductase (decarboxylating and (EC 1.4.4.2), encoded by kb|g.236111.CDS.319.

De Novo Pyrimidine Synthesis
- L-Aspartate + Carbamoylphosphate -> 2 H+ + Phosphate + N-Carbamoyl-L-aspartate in the cytoplasm. Carbamoyl-phosphate:L-aspartate carbamoyltransferase (EC 2.1.3.2), encoded by kb|g.236111.CDS.803.
- H+ + Orotidylic acid -> CO2 + UMP in the cytoplasm. Orotidine-5'-phosphate carboxy-lyase (EC 4.1.1.23), encoded by kb|g.236111.CDS.1142.

YgfZ|Histidine Biosynthesis|Zinc regulated enzymes
- H2O + Phosphoribosyl-ATP -> PPi + Phosphoribosyl-AMP in the cytoplasm. Phosphoribosyl-ATP pyrophosphohydrolase (EC 3.6.1.31), encoded by unknown gene and (kb|g.236111.CDS.1504 or kb|g.236111.CDS.1126).
- H2O + Phosphoribosyl-AMP <-> phosphoribosylformiminoaicar-phosphate in the cytoplasm. 1-(5-phospho-D-ribosyl)-AMP 1,6-hydrolase (EC 3.5.4.19), encoded by unknown gene and (kb|g.236111.CDS.1504 or kb|g.236111.CDS.1126).

Alanine biosynthesis|YgfZ|tRNA modification Bacteria|mcm5s2U biosynthesis in tRNA|Flavohaemoglobin|mnm5U34 biosynthesis bacteria|Fe-cluster assembly|tRNA modification yeast cytoplasmic|tRNA modification Archaea
- ATP + L-Cysteine + 1-deoxy-D-xylulose5-phosphate + L-Tyrosine -> H2O + L-Alanine + PPi + CO2 + 4-Hydroxy-benzylalcohol + AMP + 4-Methyl-5--2-phosphoethyl-thiazole in the cytoplasm. thiazole phosphate synthesis, encoded by kb|g.236111.CDS.833 and unknown genes.

Histidine Biosynthesis|Tryptophan synthesis
- phosphoribosylformiminoaicar-phosphate <-> phosphoribulosylformimino-AICAR-phosphate in the cytoplasm. N-(5'-Phospho-D-ribosylformimino)-5-amino-1- (EC 5.3.1.16), encoded by kb|g.236111.CDS.1123 or kb|g.236111.CDS.1501.

Hexitol degradation|Calvin-Benson cycle|Formaldehyde assimilation: Ribulose monophosphate pathway|Glycolysis and Gluconeogenesis
- D-fructose-1,6-bisphosphate <-> Glycerone-phosphate + Glyceraldehyde3-phosphate in the cytoplasm. D-Fructose-1,6-bisphosphate D-glyceraldehyde-3-phosphate-lyase (EC 4.1.2.13), encoded by kb|g.236111.CDS.361.
- Sedoheptulose 1,7-bisphosphate <-> Glycerone-phosphate + D-Erythrose4-phosphate in the cytoplasm. Sedoheptulose 1,7-bisphosphate D-glyceraldehyde-3-phosphate-lyase (EC 4.1.2.13), encoded by kb|g.236111.CDS.361.

Arginine Biosynthesis extended
- 2-Oxoglutarate + N-Acetylornithine <-> 2-Acetamido-5-oxopentanoate + L-Glutamate in the cytoplasm. N2-Acetyl-L-ornithine:2-oxoglutarate aminotransferase (EC 2.6.1.11), encoded by kb|g.236111.CDS.776.

YgfZ|NAD and NADP cofactor biosynthesis global|NAD regulation
- H2O + O2 + L-Aspartate -> Oxaloacetate + NH3 + H2O2 in the cytoplasm. L-Aspartic acid:oxygen oxidoreductase (deaminating) (EC 1.4.3.2, 1.4.3.16), encoded by kb|g.236111.CDS.1202.
- O2 + L-Aspartate -> H+ + Iminoaspartate + H2O2 in the cytoplasm. L-aspartate oxidase (EC 1.4.3.16), encoded by kb|g.236111.CDS.1202.

Selenocysteine metabolism|tRNA modification Bacteria
- H2O + ATP + Selenide <-> 2 H+ + Phosphate + AMP + Selenophosphate in the cytoplasm. ATP:selenide, water phosphotransferase (EC 2.7.9.3), encoded by kb|g.236111.CDS.452.

YgfZ|Methionine Biosynthesis|5-FCL-like protein|Acetyl-CoA pathway of CO2 fixation|One-carbon metabolism by tetrahydropterines|Serine-glyoxylate cycle
- NADP + 5-Methyltetrahydrofolate <-> H+ + NADPH + 5-10-Methylenetetrahydrofolate in the cytoplasm. 5-methyltetrahydrofolate:NADP+ oxidoreductase (EC 1.5.1.20, 1.7.99.5), encoded by kb|g.236111.CDS.57 or kb|g.236111.CDS.498.
- NAD + 5-Methyltetrahydrofolate <-> H+ + NADH + 5-10-Methylenetetrahydrofolate in the cytoplasm. 5-methyltetrahydrofolate:NAD+ oxidoreductase (EC 1.5.1.20), encoded by kb|g.236111.CDS.57 or kb|g.236111.CDS.498.

Threonine and Homoserine Biosynthesis
- H2O + O-Phospho-L-homoserine -> L-Threonine + H+ + Phosphate in the cytoplasm. O-Phospho-L-homoserine phospho-lyase (adding water) (EC 4.2.3.1, 4.2.99.2), encoded by kb|g.236111.CDS.1522 or kb|g.236111.CDS.386.
- H2O + 4-(Phosphonooxy)-threonine -> H+ + Phosphate + 4-Hydroxy-L-threonine in the cytoplasm. O-Phospho-4-hydroxy-L-threonine phospho-lyase (adding water) (EC 4.2.3.1), encoded by kb|g.236111.CDS.1522 or kb|g.236111.CDS.386.

UDP-N-acetylmuramate from Fructose-6-phosphate Biosynthesis|Formaldehyde assimilation: Ribulose monophosphate pathway|Sialic Acid Metabolism
- D-fructose-6-phosphate + L-Glutamine <-> L-Glutamate + D-Glucosamine phosphate in the cytoplasm. L-Glutamine:D-fructose-6-phosphate aminotransferase (hexose (EC 2.6.1.16), encoded by kb|g.236111.CDS.16.

Threonine and Homoserine Biosynthesis|Phenylalanine synthesis|Proline, 4-hydroxyproline uptake and utilization|Aminotransferases:Aromatic Pathway and More, A work in progress|Glutamine, Glutamate, Aspartate and Asparagine Biosynthesis
- L-Aspartate + 2-Oxoglutarate <-> Oxaloacetate + L-Glutamate in the cytoplasm. L-Aspartate:2-oxoglutarate aminotransferase (EC 2.6.1.1), encoded by kb|g.236111.CDS.1012 or kb|g.236111.CDS.399 or kb|g.236111.CDS.199.
- 2-Oxoglutarate + 4-Hydroxy-L-glutamate <-> L-Glutamate + 4-Hydroxy-2-oxoglutarate in the cytoplasm. 4-Hydroxy-L-glutamate:2-oxoglutarate aminotransferase (EC 2.6.1.23, 2.6.1.1), encoded by kb|g.236111.CDS.1012 or kb|g.236111.CDS.399 or kb|g.236111.CDS.199.

De Novo Purine Biosynthesis
- 10-Formyltetrahydrofolate + AICAR <-> Tetrahydrofolate + FAICAR in the cytoplasm. 10-Formyltetrahydrofolate:5'-phosphoribosyl-5-amino-4- (EC 2.1.2.3), encoded by (kb|g.236111.CDS.56 or kb|g.236111.CDS.499) and (kb|g.236111.CDS.56 or kb|g.236111.CDS.499).
- H2O + IMP <-> FAICAR in the cytoplasm. IMP 1,2-hydrolase (decyclizing) (EC 3.5.4.10), encoded by (kb|g.236111.CDS.56 or kb|g.236111.CDS.499) and (kb|g.236111.CDS.56 or kb|g.236111.CDS.499).

Folate Biosynthesis|Folate Biosynthesis (Phoenix Copy)|5-FCL-like protein|One-carbon metabolism by tetrahydropterines|Serine-glyoxylate cycle
- ATP + Tetrahydrofolate + Formate <-> Phosphate + ADP + 10-Formyltetrahydrofolate in the cytoplasm. Formate:tetrahydrofolate ligase (ADP-forming) (EC 3.5.4.9, 6.3.4.3), encoded by kb|g.236111.CDS.764.
- H2O + 5-10-Methenyltetrahydrofolate <-> H+ + 10-Formyltetrahydrofolate in the cytoplasm. 5,10-Methenyltetrahydrofolate 5-hydrolase(decyclizing) (EC 3.5.4.9, 6.3.4.3), encoded by kb|g.236111.CDS.764.

Peptidoglycan Biosynthesis|UDP-N-acetylmuramate from Fructose-6-phosphate Biosynthesis|Peptidoglycan Biosynthesis 2
- Phosphoenolpyruvate + UDP-N-acetylglucosamine <-> H+ + Phosphate + UDP-N-acetylglucosamine enolpyruvate in the cytoplasm. Phosphoenolpyruvate:UDP-N-acetyl-D-glucosamine (EC 2.5.1.7), encoded by kb|g.236111.CDS.871.
- NADP + UDP-MurNAc <-> H+ + NADPH + UDP-N-acetylglucosamine enolpyruvate in the cytoplasm. UDP-N-acetylmuramate:NADP+ oxidoreductase (EC 1.1.1.158), encoded by kb|g.236111.CDS.726.

Alanine biosynthesis|Pyruvate Alanine Serine Interconversions
- L-Alanine <-> D-Alanine in the cytoplasm. L-Alanine racemase (EC 5.1.1.1), encoded by kb|g.236111.CDS.19.

Tryptophan synthesis
- H+ + 1-(2-carboxyphenylamino)-1-deoxyribulose 5-phosphate -> H2O + CO2 + Indoleglycerol phosphate in the cytoplasm. 1-(2-Carboxyphenylamino)-1-deoxy-D-ribulose-5-phosphate (EC 4.1.1.48), encoded by kb|g.236111.CDS.1351.

Protein Acetylation and Deacetylation in Bacteria|Methylcitrate cycle|Propionate-CoA to Succinate Module
- CoA + ATP + Propionate <-> Phosphate + ADP + Propionyl-CoA in the cytoplasm. Propanoate:CoA ligase (ADP-forming) (EC 6.2.1.13), encoded by kb|g.236111.CDS.1427 and kb|g.236111.CDS.893.

Folate Biosynthesis|Folate Biosynthesis (Phoenix Copy)|Pentose phosphate pathway
- Sedoheptulose7-phosphate + Glyceraldehyde3-phosphate <-> D-fructose-6-phosphate + D-Erythrose4-phosphate in the cytoplasm. Sedoheptulose-7-phosphate:D-glyceraldehyde-3-phosphate (EC 2.2.1.2), encoded by kb|g.236111.CDS.1556.

Hydantoin metabolism|Pyrimidine utilization
- H2O + Hydrouracil -> H+ + 3-Ureidopropanoate in the cytoplasm. 5,6-Dihydrouracil amidohydrolase (EC 3.5.2.2), encoded by kb|g.236111.CDS.140.
- H2O + Dihydrothymine -> H+ + 3-Ureidoisobutyrate in the cytoplasm. 5,6-Dihydrothymine amidohydrolase (EC 3.5.2.2), encoded by kb|g.236111.CDS.140.

Methionine Biosynthesis|Carbon monoxide induced hydrogenase
- Homocysteine + 5-Methyltetrahydrofolate <-> L-Methionine + Tetrahydrofolate in the cytoplasm. 5-Methyltetrahydrofolate:L-homocysteine S-methyltransferase (EC 2.1.1.13, 2.1.1.14), encoded by kb|g.236111.CDS.1240.

Calvin-Benson cycle|2-phosphoglycolate salvage|Pentose phosphate pathway
- D-Ribulose5-phosphate <-> D-Xylulose5-phosphate in the cytoplasm. D-Ribulose-5-phosphate 3-epimerase (EC 5.1.3.1), encoded by kb|g.236111.CDS.1367.

Common Pathway For Synthesis of Aromatic Compounds (DAHP synthase to chorismate)|Chorismate Synthesis|Quinate degradation
- 5-Dehydroquinate -> H2O + 3-Dehydroshikimate in the cytoplasm. 3-Dehydroquinate hydro-lyase (EC 4.2.1.10), encoded by kb|g.236111.CDS.809.

Polyprenyl Diphosphate Biosynthesis|Isoprenoid Biosynthesis
- Isopentenyldiphosphate + Farnesyldiphosphate -> PPi + trans,trans,cis-Geranylgeranyl diphosphate in the cytoplasm. Farnesyl diphosphate:Isopentenyl diphosphate farnesyl transferase (EC 2.5.1.-), encoded by kb|g.236111.CDS.1356.
- 7 Isopentenyldiphosphate + trans,trans,cis-Geranylgeranyl diphosphate -> 7 PPi + Bactoprenyl diphosphate in the cytoplasm. di-trans,poly-cis-Decaprenyl-diphosphate:isopentenyl-diphosphate (EC 2.5.1.31), encoded by kb|g.236111.CDS.1356.

Biogenesis of c-type cytochromes|YgfZ|TCA Cycle|Glyoxylate bypass|Homogentisate pathway of aromatic compound degradation|Glyoxylate Synthesis|Propionate-CoA to Succinate Module|Serine-glyoxylate cycle
- Isocitrate <-> H2O + cis-Aconitate in the cytoplasm. isocitrate hydro-lyase (EC 4.2.1.3), encoded by unknown gene and kb|g.236111.CDS.3.

Folate Biosynthesis|Folate Biosynthesis (Phoenix Copy)|Nucleoside triphosphate pyrophosphohydrolase MazG
- H2O + dUTP -> PPi + dUMP in the cytoplasm. dUTP nucleotidohydrolase (EC 3.6.1.19, 3.6.1.23), encoded by kb|g.236111.CDS.532.

Experimental tye|Zinc regulated enzymes|Heme and Siroheme Biosynthesis
- 2 5-Aminolevulinate -> H+ + 2 H2O + Porphobilinogen in the cytoplasm. 5-Aminolevulinate hydro-lyase(adding 5-aminolevulinate and (EC 4.2.1.24), encoded by kb|g.236111.CDS.437.

Terminal cytochrome C oxidases|Terminal cytochrome C oxidases copy
- 6 H+ [cytoplasm] + 0.5 O2 [cytoplasm] + 2 Cytochrome c2+ [cytoplasm] <-> H2O [cytoplasm] + 4 H+ [extracellular] + 2 Cytochrome c3+ [cytoplasm]. cytochrome-c oxidase (H+/e- = 2) (EC 1.9.3.1, 1.9.3.1), encoded by unknown gene and kb|g.236111.CDS.1460 and kb|g.236111.CDS.1461 and kb|g.236111.CDS.1462.
- 4 H+ + O2 + 4 Cytochrome c2+ <-> 2 H2O + 4 Cytochrome c3+ in the cytoplasm. Ferrocytochrome-c:oxygen oxidoreductase (EC 1.9.3.1), encoded by kb|g.236111.CDS.1462 or kb|g.236111.CDS.1461 or kb|g.236111.CDS.1460.

Lactose and Galactose Uptake and Utilization
- ATP + Galactose <-> ADP + D-Galactose 1-phosphate in the cytoplasm. ATP:D-galactose 1-phosphotransferase (EC 2.7.1.6), encoded by kb|g.236111.CDS.169.

Glutamine, Glutamate, Aspartate and Asparagine Biosynthesis|Ammonia assimilation
- NADP + 2 L-Glutamate <-> H+ + NADPH + 2-Oxoglutarate + L-Glutamine in the cytoplasm. L-Glutamate:NADP+ oxidoreductase (transaminating) (EC 1.4.1.13), encoded by kb|g.236111.CDS.1100 and unknown gene.

N-linked Glycosylation in Bacteria|Lactose and Galactose Uptake and Utilization|Lacto-N-Biose I and Galacto-N-Biose Metabolic Pathway|Rhamnose containing glycans|linker unit-arabinogalactan synthesis
- UDP-N-acetylglucosamine <-> UDP-N-acetyl-D-galactosamine in the cytoplasm. UDP-N-acetyl-D-glucosamine 4-epimerase (EC 5.1.3.7), encoded by kb|g.236111.CDS.1576 or kb|g.236111.CDS.133.
- UDP-glucose <-> UDP-galactose in the cytoplasm. UDPglucose 4-epimerase (EC 5.1.3.2), encoded by kb|g.236111.CDS.1576 or kb|g.236111.CDS.133.

Phenylalanine and Tyrosine Branches from Chorismate
- H+ + Prephenate -> H2O + CO2 + Phenylpyruvate in the cytoplasm. Prephenate hydro-lyase (decarboxylating) (EC 4.2.1.51, 4.2.1.91), encoded by kb|g.236111.CDS.1030.

Glycerolipid and Glycerophospholipid Metabolism in Bacteria|Glutaredoxins|Glycerol and Glycerol-3-phosphate Uptake and Utilization
- NADP + Glycerol-3-phosphate <-> H+ + NADPH + Glycerone-phosphate in the cytoplasm. sn-Glycerol-3-phosphate:NADP+ 2-oxidoreductase (EC 1.1.1.261, 1.1.1.94), encoded by kb|g.236111.CDS.583.
- NAD + Glycerol-3-phosphate <-> H+ + NADH + Glycerone-phosphate in the cytoplasm. sn-Glycerol-3-phosphate:NAD+ 2-oxidoreductase (EC 1.1.1.8, 1.1.1.94, 1.1.1.261), encoded by kb|g.236111.CDS.583.

De Novo Pyrimidine Synthesis|pyrimidine conversions
- PPi + UMP -> PRPP + Uracil in the cytoplasm. UMP:pyrophosphate phosphoribosyltransferase (EC 2.4.2.9), encoded by kb|g.236111.CDS.804 and kb|g.236111.CDS.804.

Dehydrogenase complexes|Lipoic acid metabolism|Leucine Degradation and HMG-CoA Metabolism|Isoleucine degradation|Branched chain amino acid degradation regulons|Valine degradation
- Isovaleryl-CoA + Dihydrolipoamide <-> CoA + S-(3-Methylbutanoyl)-dihydrolipoamide-E in the cytoplasm. 3-methylbutanoyl-CoA:enzyme N6-(dihydrolipoyl)lysine (EC 2.3.1.168), encoded by kb|g.236111.CDS.1291.

Fermentations: Lactate|Acetone Butanol Ethanol Synthesis|Glycerolipid and Glycerophospholipid Metabolism in Bacteria|Fermentations: Mixed acid
- NAD + Glycerol <-> H+ + NADH + D-Glyceraldehyde in the cytoplasm. Glycerol:NAD+ oxidoreductase (EC 1.1.1.1, 1.1.1.2, 1.1.1.21, 1.1.1.72), encoded by kb|g.236111.CDS.1189 or kb|g.236111.CDS.1188.
- NAD + Ethanol <-> Acetaldehyde + H+ + NADH in the cytoplasm. Ethanol:NAD+ oxidoreductase (EC 1.1.1.1, 1.1.1.71), encoded by kb|g.236111.CDS.1189 or kb|g.236111.CDS.1188.

NAD and NADP cofactor biosynthesis global|NAD regulation
- ATP + NH3 + Deamido-NAD -> NAD + PPi + AMP in the cytoplasm. Deamino-NAD+:ammonia ligase (AMP-forming) (EC 6.3.1.5), encoded by kb|g.236111.CDS.460.
- PPi + CO2 + Nicotinate ribonucleotide -> 2 H+ + Quinolinate + PRPP in the cytoplasm. Nicotinate-nucleotide:pyrophosphate phosphoribosyltransferase (EC 2.4.2.19), encoded by kb|g.236111.CDS.1201.

De Novo Purine Biosynthesis|Purine conversions
- SAICAR <-> Fumarate + AICAR in the cytoplasm. 1-(5'-Phosphoribosyl)-5-amino-4-(N-succinocarboxamide)-imidazole (EC 4.3.2.2), encoded by kb|g.236111.CDS.1473.
- Adenylosuccinate <-> Fumarate + AMP in the cytoplasm. N6-(1,2-Dicarboxyethyl)AMP AMP-lyase (EC 4.3.2.2), encoded by kb|g.236111.CDS.1473.

Sugar utilization in Thermotoga|Glycolysis and Gluconeogenesis|Entner-Doudoroff Pathway|Sugar utilization in Thermotogales|Sucrose Metabolism
- ATP + D-Glucose <-> ADP + D-glucose-6-phosphate in the cytoplasm. ATP:D-glucose 6-phosphotransferase (EC 2.7.1.1, 2.7.1.2), encoded by kb|g.236111.CDS.745.
- ATP + beta-D-Glucose <-> ADP + beta-D-Glucose 6-phosphate in the cytoplasm. ATP:D-glucose 6-phosphotransferase (EC 2.7.1.1, 2.7.1.2), encoded by kb|g.236111.CDS.745.